Path2Models BMID000000142099: Pantothenate and CoA biosynthesis
Organism: Ignavibacterium album (strain DSM 19864 / JCM 16511 / NBRC 101810 / Mat9-16)
15 reactions and 11 genes.
The model assigns no subsystems; reactions are grouped by the KEGG pathway of their KEGG reaction, so a group may be only a fragment of its pathway. Arrows are two-way because the pipeline did not curate directions.

reaction | equation | compartment | EC | gene rule | PMID
L-Valine:2-oxoglutarate aminotransferase | 3-methyl-2-oxobutanoate + L-glutamate <=> L-valine zwitterion + 2-oxoglutarate | intracellular | 2.6.1.42, 2.6.1.6 | IALB_0492 or IALB_0891 | -
L-aspartate 1-carboxy-lyase (beta-alanine-forming) | H(+) + L-aspartate(1-) <=> CO(2) + beta-alanine zwitterion | intracellular | 4.1.1.11, 4.1.1.15 | IALB_0059 | -
(R)-Pantoate:beta-alanine ligase (AMP-forming) | H(+) + diphosphate(3-) + AMP + (R)-pantothenate <=> beta-alanine zwitterion + ATP + (R)-pantoate | intracellular | 6.3.2.1 | IALB_0062 | -
Pantothenate amidohydrolase | H2O + (R)-pantothenate <=> beta-alanine zwitterion + (R)-pantoate | intracellular | 3.5.1.22 | IALB_0062 | -
N-[(R)-4'-Phosphopantothenoyl]-L-cysteine carboxy-lyase | H(+) + N-[(R)-4-phosphonatopantothenoyl]-L-cysteinate <=> CO(2) + D-pantetheine 4'-phosphate | intracellular | 4.1.1.36 | IALB_0061 | -
ATP:pantothenate 4'-phosphotransferase | H(+) + D-pantetheine 4'-phosphate + ADP <=> pantetheine + ATP | intracellular | 2.7.1.33, 2.7.1.34 | IALB_0060 | -
ATP:pantetheine-4'-phosphate adenylyltransferase | H(+) + ATP + D-pantetheine 4'-phosphate <=> diphosphate(3-) + 3'-dephospho-CoA(2-) | intracellular | 2.7.7.3 | IALB_1081 | -
ATP:dephospho-CoA 3'-phosphotransferase | H(+) + CoA + ADP <=> ATP + 3'-dephospho-CoA(2-) | intracellular | 2.7.1.24 | IALB_1444 | -
Dephospho-CoA nucleotidohydrolase | H2O + 3'-dephospho-CoA(2-) <=> 2 H(+) + AMP + D-pantetheine 4'-phosphate | intracellular | 3.6.1.9 | IALB_1081 | -
(R)-4'-Phosphopantothenate:L-cysteine ligase | H(+) + diphosphate(3-) + AMP + N-[(R)-4-phosphonatopantothenoyl]-L-cysteinate <=> ATP + (R)-4'-phosphopantothenate + L-cysteine zwitterion | intracellular | 6.3.2.5 | IALB_0061 | -
(R)-4'-Phosphopantothenate:L-cysteine ligase | (R)-4'-phosphopantothenate + L-cysteine zwitterion + CTP(3-) <=> H(+) + diphosphate(3-) + CMP + N-[(R)-4-phosphonatopantothenoyl]-L-cysteinate | intracellular | 6.3.2.5 | IALB_0061 | -
ATP:pantothenate 4'-phosphotransferase | H(+) + N-[(R)-4-phosphonatopantothenoyl]-L-cysteinate + ADP <=> ATP + N-[(R)-pantothenoyl]-L-cysteinate | intracellular | 2.7.1.33 | IALB_0060 | -
ATP:pantothenate 4'-phosphotransferase | H(+) + (R)-4'-phosphopantothenate + ADP <=> ATP + (R)-pantothenate | intracellular | 2.7.1.33 | IALB_0060 | -
CoA:apo-[acyl-carrier-protein] pantetheinephosphotransferase | CoA + apo-[acyl-carrier protein] <=> adenosine 3',5'-bisphosphate + holo-[acyl-carrier protein] | intracellular | 2.7.8.-, 2.7.8.7 | IALB_1553 or IALB_2487 | -
5,10-Methylenetetrahydrofolate:3-methyl-2-oxobutanoate hydroxymethyltransferase | (6R)-5,10-methylenetetrahydrofolate + H2O + 3-methyl-2-oxobutanoate <=> (6S)-5,6,7,8-tetrahydrofolate + 2-dehydropantoate | intracellular | 2.1.2.11 | IALB_0063 | -